Pentose phosphate pathway in Streptococcus agalactiae CCUG 44140
Subsystem of AGORA2 Streptococcus agalactiae CCUG 44140, a genome-scale metabolic model of Streptococcus agalactiae CCUG 44140, version 2.01. It holds 19 reactions and 33 genes.

1. 5-dehydro-D-gluconate reductase (5DGLCNR), EC 1.1.1.69
   5-Dehydro-D-gluconate + H+ + NADPH ⇌ D-gluconate + NADP+  (cytosol)
   Genes: dhuD

2. Deoxyribokinase (DRBK), EC 2.7.1.15
   ATP + 2-deoxy-D-ribose → 2-deoxy-D-ribose 5-phosphate(2-) + ADP + H+  (cytosol)
   Genes: SAG0073_RS115550 or WP_000065863.1

3. 2-Deoxy-D-ribose-5-phosphate acetaldehyde-lyase (DRPAr), EC 4.1.2.4
   2-deoxy-D-ribose 5-phosphate(2-) ⇌ Acetaldehyde + Glyceraldehyde 3-phosphate  (cytosol)
   Genes: SAG0073_RS120565

4. 2-dehydro-3-deoxy-D-gluconate-6-phosphate (EDA_R), EC 4.1.2.14
   2-Dehydro-3-deoxy-D-gluconate 6-phosphate ⇌ Glyceraldehyde 3-phosphate + Pyruvate  (cytosol)
   Genes: 1105265.3.1559_1.peg or 1105265.3.1755_1.peg

5. Transaldolase (TALA), EC 2.2.1.2
   Glyceraldehyde 3-phosphate + Sedoheptulose 7-phosphate ⇌ D-Erythrose 4-phosphate + D-Fructose 6-phosphate  (cytosol)
   Genes: 1105265.3.912_41.peg or 1105265.3.988_41.peg

6. Sedoheptulose 1,7-bisphosphate D-glyceraldehyde-3-phosphate-lyase (FBA3), EC 4.1.2.13
   Sedoheptulose 1,7-bisphosphate ⇌ Dihydroxyacetone phosphate + D-Erythrose 4-phosphate  (cytosol)
   Genes: SAG0073_RS115590

7. Transketolase (TKT2), EC 2.2.1.1
   D-Erythrose 4-phosphate + D-xylulose 5-phosphate(2-) ⇌ D-Fructose 6-phosphate + Glyceraldehyde 3-phosphate  (cytosol)
   Genes: 1105265.3.1274_43.peg or 1105265.3.1275_44.peg or 1105265.3.1907_42.peg or 1105265.3.911_42.peg

8. Transketolase (TKT1), EC 2.2.1.1
   alpha-D-Ribose 5-phosphate + D-xylulose 5-phosphate(2-) ⇌ Glyceraldehyde 3-phosphate + Sedoheptulose 7-phosphate  (cytosol)
   Genes: 1105265.3.1274_43.peg or 1105265.3.1275_44.peg or 1105265.3.1907_42.peg or 1105265.3.911_42.peg

9. ATPSedoheptulose 7-phosphate 1-phosphotransferase (PFK_3), EC 2.7.1.11
   ATP + Sedoheptulose 7-phosphate → ADP + H+ + Sedoheptulose 1,7-bisphosphate  (cytosol)
   Genes: SAG0073_RS114020 or SAG0073_RS112185

10. 2-Deoxy-D-Ribose 1-Phosphate 1, 5-Phosphomutase Ec:5.4.2.7 (r0570)
   2-Deoxy-D-ribose 1-phosphate ⇌ 2-deoxy-D-ribose 5-phosphate(2-)  (cytosol)
   Genes: SAG0073_RS111135 or SAG0073_RS115150 or WP_017644860.1_A or WP_017644860.1_B

11. ATP:Sedoheptulose 1-Phosphotransferase (HMR_9800), EC 2.7.1.3
   Sedoheptulose + ATP ⇌ Sedoheptulose 1-phosphate + ADP + H+  (cytosol)
   Genes: SAG0073_RS114065

12. Phosphopentomutase (PPM), EC 5.4.2.-, 5.4.2.2, 5.4.2.7
   alpha-D-Ribose 1-phosphate ⇌ alpha-D-Ribose 5-phosphate  (cytosol)
   Genes: WP_017644860.1_A or WP_017644860.1_B or SAG0073_RS111135 or SAG0073_RS115150

13. Phosphoribosylpyrophosphate Synthetase (PRPPS), EC 2.7.6.1
   ATP + alpha-D-Ribose 5-phosphate ⇌ AMP + H+ + 5-Phospho-alpha-D-ribose 1-diphosphate  (cytosol)
   Genes: SAG0073_RS120015 or SAG0073_RS115110

14. Ribose-5-Phosphate Isomerase (RPI), EC 5.3.1.6
   alpha-D-Ribose 5-phosphate ⇌ D-ribulose 5-phosphate(2-)  (cytosol)
   Genes: 1105265.3.333_39.peg

15. Ribulose 5-Phosphate 3-Epimerase (RPE), EC 5.1.3.1
   D-ribulose 5-phosphate(2-) ⇌ D-xylulose 5-phosphate(2-)  (cytosol)
   Genes: (SAG0073_RS115940 or SAG0073_RS116140 or WP_000106178.1) or (WP_000139159.1 or SAG0073_RS119015)

16. D-Xylulose 5-phosphate D-glyceraldehyde-3-phosphate-lyase (XU5PG3PL), EC 4.1.2.22
   phosphate + D-xylulose 5-phosphate(2-) → Acetyl phosphate + Glyceraldehyde 3-phosphate + H2O  (cytosol)
   Genes: SAG0073_RS115830 or WP_001288414.1

17. Ribokinase (RBK), EC 2.7.1.15
   ATP + D-ribose → ADP + H+ + alpha-D-Ribose 5-phosphate  (cytosol)
   Genes: SAG0073_RS115550 or WP_000065863.1

18. D-Ribulokinase (RBK_D), EC 2.7.1.47
   ATP + D-ribulose → ADP + H+ + D-ribulose 5-phosphate(2-)  (cytosol)
   Genes: SAG0073_RS113670 or WP_000280417.1

19. Xylulokinase (XYLK), EC 2.7.1.17
   ATP + D-xylulose → ADP + H+ + D-xylulose 5-phosphate(2-)  (cytosol)
   Genes: SAG0073_RS115810

Genes: dhuD, SAG0073_RS115550, WP_000065863.1, SAG0073_RS120565, 1105265.3.1559_1.peg, 1105265.3.1755_1.peg, SAG0073_RS115590, SAG0073_RS114065, SAG0073_RS114020, SAG0073_RS112185, WP_017644860.1_A, WP_017644860.1_B, SAG0073_RS111135, SAG0073_RS115150, SAG0073_RS120015, SAG0073_RS115110, SAG0073_RS113670, WP_000280417.1, SAG0073_RS115940, SAG0073_RS116140, WP_000106178.1, WP_000139159.1, SAG0073_RS119015, 1105265.3.333_39.peg, 1105265.3.912_41.peg, 1105265.3.988_41.peg, 1105265.3.1274_43.peg, 1105265.3.1275_44.peg, 1105265.3.1907_42.peg, 1105265.3.911_42.peg, SAG0073_RS115830, WP_001288414.1, SAG0073_RS115810